A KEGG organism pathway
Organism: Chlamydia psittaci M56 (Prokaryotes > Bacteria > Chlamydiota > Chlamydia)
Genes are placed on KEGG's reference pathway by orthology. The organism may not use every step.

## Reactions
* 4-Hydroxybenzoate + all-trans-Polyprenyl diphosphate => 4-Hydroxy-3-polyprenylbenzoate. all-trans-Polyprenyl diphosphate + 4-Hydroxybenzoate <=> 4-Hydroxy-3-polyprenylbenzoate + Diphosphate (R05000, EC 2.5.1.39). Catalysed by 4-hydroxybenzoate polyprenyltransferase: B602_0560.
* 2-Methoxy-6-all-trans-polyprenyl-1,4-benzoquinol => 5-Methoxy-2-methyl-3-(all-trans-polyprenyl)benzene-1,4-diol. S-Adenosyl-L-methionine + 2-Methoxy-6-all-trans-polyprenyl-1,4-benzoquinol <=> S-Adenosyl-L-homocysteine + 5-Methoxy-2-methyl-3-(all-trans-polyprenyl)benzene-1,4-diol (R09737, EC 2.1.1.201). Catalysed by demethylmenaquinone methyltransferase / 2-methoxy-6-polyprenyl-1,4-benzoquinol methylase: B602_0257.
* Demethylmenaquinol => Menaquinol. Demethylmenaquinol + S-Adenosyl-L-methionine <=> Menaquinol + S-Adenosyl-L-homocysteine (R09736, EC 2.1.1.163). Catalysed by demethylmenaquinone methyltransferase / 2-methoxy-6-polyprenyl-1,4-benzoquinol methylase: B602_0257.
* 4-Hydroxy-3-polyprenylbenzoate => 2-Polyprenylphenol. 2-Polyprenylphenol + CO2 <=> 4-Hydroxy-3-polyprenylbenzoate (R04985, EC 4.1.1.98). Catalysed by flavin prenyltransferase: B602_0561.
* 3-[(1-Carboxyvinyl)oxy]benzoate => 6-Amino-6-deoxyfutalosine. S-Adenosyl-L-methionine + 3-[(1-Carboxyvinyl)oxy]benzoate + H2O <=> 6-Amino-6-deoxyfutalosine + L-Methionine + HCO3- (R10667, EC 2.5.1.120). Catalysed by aminodeoxyfutalosine synthase: B602_0259.
* Dehypoxanthine futalosine => Cyclic dehypoxanthine futalosine. Dehypoxanthine futalosine + S-Adenosyl-L-methionine <=> Cyclic dehypoxanthine futalosine + 5'-Deoxyadenosine + L-Methionine (R08588, EC 1.21.98.1). Catalysed by cyclic dehypoxanthinyl futalosine synthase: B602_0912.
* 2-Polyprenyl-6-methoxy-1,4-benzoquinone + S-Adenosyl-L-methionine <=> 2-Polyprenyl-3-methyl-6-methoxy-1,4-benzoquinone + S-Adenosyl-L-homocysteine (R08774). Catalysed by demethylmenaquinone methyltransferase / 2-methoxy-6-polyprenyl-1,4-benzoquinol methylase: B602_0257.

This pathway is Ubiquinone and other terpenoid-quinone biosynthesis - Chlamydia psittaci M56.
KEGG pathway cpsm00130
Class: Metabolism > Metabolism of cofactors and vitamins
